Path2Models BMID000000140460: Biosynthesis of ansamycins
Organism: Mycobacterium abscessus (strain ATCC 19977 / DSM 44196)
1 reaction and 1 gene.
The model assigns no subsystems; reactions are grouped by the KEGG pathway of their KEGG reaction, so a group may be only a fragment of its pathway. Arrows are two-way because the pipeline did not curate directions.

reaction | equation | compartment | EC | gene rule | PMID
MNXR60191_i: sedoheptulose-7-phosphate:D-glyceraldehyde-3-phosphate glycolaldehydetransferase | sedoheptulose 7-phosphate(2-) + 1-deoxy-1-imino-D-erythrose 4-phosphate <=> 3-amino-3-deoxy-D-fructose 6-phosphate + D-ribose 5-phosphate | intracellular | 2.2.1.-, 2.2.1.1 | tkt | -